One subsystem of SRR22360828_bin.6 (ParkinsonLab/Chicken_microbiome), a genome-scale metabolic model of an organism or community that the file does not name: 6 reactions and 2 genes.

reaction | equation | compartment | EC | gene rule | PMID
Acetaldehyde:NAD+ oxidoreductase | H2O + NAD + Acetaldehyde => 2 H+ + NADH + Acetate | cytosol | 1.2.1.3, 1.1.1.70 | k141_35062_103_1329 | -
3-aminopropanal:NAD+ oxidoreductase | 2 H+ + NADH + beta-Alanine <=> H2O + NAD + 3-Aminopropanal | cytosol | 1.2.1.3, 1.1.1.70 | k141_35062_103_1329 | -
Glycerol:NAD+ oxidoreductase | NAD + Glycerol <=> H+ + NADH + D-Glyceraldehyde | cytosol | 1.1.1.21, 1.1.1.139 | k141_16866_693_1427 | -
3,4-Dihydroxyphenylacetaldehyde:NAD+ oxidoreductase | H2O + NAD + Protocatechuatealdehyde <=> 2 H+ + NADH + Homoprotocatechuate | cytosol | 1.2.1.3, 1.1.1.70 | k141_35062_103_1329 | -
3,4-Dihydroxymandelaldehyde:NAD+ oxidoreductase | H2O + NAD + 3,4-Dihydroxymandelaldehyde <=> 2 H+ + NADH + Dihydroxymandelic acid | cytosol | 1.2.1.3, 1.1.1.70 | k141_35062_103_1329 | -
3-Methoxy-4-hydroxyphenylglycolaldehyde:NAD+ oxidoreductase | H2O + NAD + 3-Methoxy-4-hydroxyphenylglycolaldehyde <=> 2 H+ + NADH + Vanillylmandelic acid | cytosol | 1.2.1.3, 1.1.1.70 | k141_35062_103_1329 | -

Genes: k141_35062_103_1329, k141_16866_693_1427

Subsystem: L-tryptophan degradation V (side chain pathway)